M_xanthus_model_V5 (BondonMickael/M_xanthus-E_coli-Predation): Purine metabolism
Organism: an organism or community that the file does not name
69 reactions and 85 genes.
The model file names no subsystems; reactions are grouped by the subsystem or pathway that their identifiers have in BiGG, VMH, KEGG or MetaCyc, so a group may be only a fragment of its pathway.

1. guanosine-3',5'-bis(diphosphate) 3'-diphosphohydrolase [c] (rxn00242_c), EC 3.1.7.2
   Guanosine 3',5'-bis(diphosphate) + H2O => GDP + PPi  (cytosol)
   Genes: MXAN_1364 and MXAN_3204
   Rhea 14254, 14256; KEGG R00336; MetaNetX MNXR103109

2. ATP:AMP phosphotransferase (rxn00097_c), EC 2.7.4.3
   AMP + ATP <=> 2 ADP  (cytosol)
   Genes: MXAN_3320
   Rhea 12976; KEGG R00127; MetaNetX MNXR95450

3. ATP:GDP phosphotransferase [c] (rxn00237_c), EC 2.7.4.6
   ATP + GDP <=> ADP + GTP  (cytosol)
   Genes: MXAN_3543
   Rhea 27689, 27687; KEGG R00330; MetaNetX MNXR96119

4. Adenosine 5'-monophosphate phosphohydrolase (rxn00132_c), EC 3.1.3.5
   AMP + H2O => Adenosine + Phosphate  (cytosol)
   Genes: (MXAN_4313 and MXAN_5140 and MXAN_2236 and MXAN_6266 and MXAN_5361 and MXAN_4364 and MXAN_5325 and MXAN_2470 and MXAN_2661) or MXAN_4450
   Rhea 29376, 29378; KEGG R00183; MetaNetX MNXR102037

5. Adenosine:phosphate alpha-D-ribosyltransferase [c] (rxn01138_c), EC 2.4.2.1
   Adenosine + Phosphate <=> Adenine + Ribose 1-phosphate  (cytosol)
   Genes: MXAN_2306
   Rhea 27645; KEGG R01561; MetaNetX MNXR103343

6. AMP:diphosphate phospho-D-ribosyltransferase [c] (rxn00139_c), EC 2.4.2.7, 2.4.2.8
   Adenine + PRPP => AMP + H+ + PPi  (cytosol)
   Genes: MXAN_5352
   Rhea 16612; KEGG R00190; MetaNetX MNXR95482

7. Deoxyadenosine:orthophosphate ribosyltransferase (rxn01859_c), EC 2.4.2.1
   Deoxyadenosine + Phosphate <=> deoxyribose-1-phosphate + Adenine  (cytosol)
   Genes: MXAN_2306
   Rhea 27745; KEGG R02557; MetaNetX MNXR103344, MNXR138728

8. Deoxyguanosine:orthophosphate ribosyltransferase (rxn01446_c), EC 2.4.2.1, 2.4.2.4
   Deoxyguanosine + Phosphate <=> deoxyribose-1-phosphate + Guanine  (cytosol)
   Genes: MXAN_2306
   Rhea 27741; KEGG R01969; MetaNetX MNXR138729, MNXR103346

9. Deoxyinosine:orthophosphate ribosyltransferase (rxn01985_c), EC 2.4.2.1, 2.4.2.4
   Deoxyinosine + Phosphate <=> deoxyribose-1-phosphate + HYXN  (cytosol)
   Genes: MXAN_2306
   Rhea 27753; KEGG R02748; MetaNetX MNXR138730, MNXR103348

10. IMP:diphosphate phospho-D-ribosyltransferase [c] (rxn00836_c), EC 2.4.2.8
   HYXN + PRPP => H+ + IMP + PPi  (cytosol)
   Genes: MXAN_5070
   Rhea 17976, 17975; KEGG R01132; MetaNetX MNXR100752

11. IMP:L-aspartate ligase (GDP-forming) (rxn00838_c), EC 6.3.4.4
   L-Aspartate + GTP + IMP => Adenylosuccinate + GDP + 2 H+ + Phosphate  (cytosol)
   Genes: MXAN_2106 and MXAN_2618
   Rhea 15754, 15756; KEGG R01135; MetaNetX MNXR140004, MNXR95495

12. N6-(1,2-dicarboxyethyl)AMP AMP-lyase (fumarate-forming) [c] (rxn00800_c), EC 4.3.2.2
   Adenylosuccinate <=> AMP + Fumarate  (cytosol)
   Genes: MXAN_2079 or MXAN_2079
   Rhea 16856; KEGG R01083; MetaNetX MNXR95493, MNXR140008

13. 1-(5'-Phosphoribosyl)-5-amino-4-(N-succinocarboxamide)-imidazole AMP-lyase [c] (rxn03136_c), EC 4.3.2.2
   SAICAR <=> AICAR + Fumarate + H+  (cytosol)
   Genes: MXAN_2079
   Rhea 23923; KEGG R04559; MetaNetX MNXR108966, MNXR95494

14. 1-(5'-Phosphoribosyl)-5-amino-4-imidazolecarboxamide:pyrophosphate phosphoribosyltransferase [c] (rxn03039_c), EC 2.4.2.7
   AICAR + H+ + PPi <=> 5-Amino-4-imidazolecarboxyamide + PRPP  (cytosol)
   Genes: MXAN_5352
   Rhea 31138; KEGG R04378; MetaNetX MNXR95483

15. 5-phosphoribosylamine:diphosphate phospho-alpha-D-ribosyltransferase (glutamate-amidating) [c] (rxn00790_c), EC 2.4.2.14
   L-Glutamine + H2O + PRPP => L-Glutamate + H+ + PPi + 5-Phosphoribosylamine  (cytosol)
   Genes: MXAN_1103
   Rhea 14908; KEGG R01072; MetaNetX MNXR100287

16. 5-Phospho-D-ribosylamine:glycine ligase (ADP-forming) (rxn02895_c), EC 6.3.4.13
   ATP + Glycine + 5-Phosphoribosylamine <=> ADP + GAR + H+ + Phosphate  (cytosol)
   Genes: MXAN_2916
   Rhea 17456; KEGG R04144; MetaNetX MNXR103139

17. 10-Formyltetrahydrofolate:5'-phosphoribosylglycinamide formyltransferase [c] (rxn03004_c), EC 2.1.2.2
   10-Formyltetrahydrofolate + GAR <=> N-Formyl-GAR + H+ + Tetrahydrofolate  (cytosol)
   Genes: MXAN_2700
   Rhea 15056; KEGG R04325; MetaNetX MNXR139268

18. 5'-Phosphoribosylformylglycinamide:L-glutamine amido-ligase (ADP-forming) [c] (rxn03084_c), EC 6.3.5.3
   ATP + N-Formyl-GAR + L-Glutamine + H2O => ADP + 5'-Phosphoribosylformylglycinamidine + L-Glutamate + H+ + Phosphate  (cytosol)
   Genes: MXAN_2349
   Rhea 17132; KEGG R04463; MetaNetX MNXR139278, MNXR108904

19. 2-(Formamido)-N1-(5-phosphoribosyl)acetamidine cyclo-ligase (ADP-forming) [c] (rxn02937_c), EC 6.3.3.1
   ATP + 5'-Phosphoribosylformylglycinamidine <=> ADP + AIR + H+ + Phosphate  (cytosol)
   Genes: MXAN_2701
   Rhea 23033, 23035; KEGG R04208; MetaNetX MNXR139261, MNXR108734

20. 5-amino-1-(5-phospho-D-ribosyl)imidazole:carbon-dioxide ligase (ADP-forming) [c] (rxn05114_c), EC 6.3.4.18
   AIR + ATP + H2CO3 <=> 5-phosphoribosyl-5-carboxyaminoimidazole + ADP + H+ + Phosphate  (cytosol)
   Genes: MXAN_2534
   Rhea 19320, 19318; KEGG R07404; MetaNetX MNXR111053

21. 5-carboxyamino-1-(5-phospho-D-ribosyl)imidazole carboxymutase (rxn05115_c), EC 5.4.99.18
   5-phosphoribosyl-5-carboxyaminoimidazole <=> 5'-Phosphoribosyl-4-carboxy-5-aminoimidazole  (cytosol)
   Genes: MXAN_2535
   Rhea 13194, 13196; KEGG R07405; MetaNetX MNXR95645

22. 1-(5-Phosphoribosyl)-5-amino-4-carboxyimidazole:L-aspartate ligase (ADP-forming) [c] (rxn03147_c), EC 6.3.2.6
   5'-Phosphoribosyl-4-carboxy-5-aminoimidazole + L-Aspartate + ATP <=> SAICAR + ADP + H+ + Phosphate  (cytosol)
   Genes: MXAN_2080
   Rhea 22631, 22629; KEGG R04591; MetaNetX MNXR108987, MNXR103158

23. 10-Formyltetrahydrofolate:5'-phosphoribosyl-5-amino-4-imidazolecarboxamide formyltransferase [c] (rxn03137_c), EC 2.1.2.3
   10-Formyltetrahydrofolate + AICAR <=> FAICAR + Tetrahydrofolate  (cytosol)
   Genes: MXAN_2914
   Rhea 22195; KEGG R04560; MetaNetX MNXR139287

24. IMP 1,2-hydrolase (decyclizing) (rxn00832_c), EC 3.5.4.10, 2.1.2.3
   H2O + IMP <=> FAICAR  (cytosol)
   Genes: MXAN_2914
   Rhea 18448; KEGG R01127; MetaNetX MNXR100783

25. GMP:diphosphate 5-phospho-alpha-D-ribosyltransferase [c] (rxn00915_c), EC 2.4.2.7, 2.4.2.22, 2.4.2.8
   GMP + H+ + PPi <=> Guanine + PRPP  (cytosol)
   Genes: MXAN_5070 or MXAN_1075
   Rhea 25427; KEGG R01229; MetaNetX MNXR100409

26. guanosine:phosphate alpha-D-ribosyltransferase [c] (rxn01548_c), EC 2.4.2.15, 2.4.2.1
   Guanosine + Phosphate <=> Guanine + Ribose 1-phosphate  (cytosol)
   Genes: MXAN_2306
   Rhea 13236; KEGG R02147; MetaNetX MNXR103345

27. Guanine aminohydrolase (rxn01225_c), EC 3.5.4.3
   Guanine + H2O + H+ => NH3 + XAN  (cytosol)
   Genes: MXAN_5421
   Rhea 14668, 14666; KEGG R01676; MetaNetX MNXR100464

28. XMP:pyrophosphate phosphoribosyltransferase (rxn01544_c), EC 2.4.2.22, 2.4.2.8
   PRPP + XAN => H+ + PPi + XMP  (cytosol)
   Genes: MXAN_1075
   Rhea 10802, 10803; KEGG R02142; MetaNetX MNXR138922, MNXR105243

29. Xanthosine-5'-phosphate:L-glutamine amido-ligase (AMP-forming) (rxn00917_c), EC 6.3.5.2
   ATP + L-Glutamine + H2O + XMP => AMP + L-Glutamate + GMP + 2 H+ + PPi  (cytosol)
   Genes: MXAN_3775 or MXAN_3775 or MXAN_3775
   Rhea 11681, 11683; KEGG R01231; MetaNetX MNXR138486, MNXR100384

30. Guanosine 5'-monophosphate phosphohydrolase (rxn00913_c), EC 3.1.3.5
   GMP + H2O => Guanosine + Phosphate  (cytosol)
   Genes: (MXAN_4313 and MXAN_5140 and MXAN_2236 and MXAN_6266 and MXAN_5361 and MXAN_4364 and MXAN_5325 and MXAN_2470 and MXAN_2661) or MXAN_4450 or (MXAN_5759 and MXAN_6322)
   Rhea 27717, 27715; KEGG R01227; MetaNetX MNXR100381

31. GTP diphosphohydrolase (diphosphate-forming) [c] (rxn00301_c), EC 3.6.1.8, 3.6.1.19
   GTP + H2O <=> GMP + 2 H+ + PPi  (cytosol)
   Genes: MXAN_4741
   Rhea 29394; KEGG R00426; MetaNetX MNXR102052

32. ATP:GMP phosphotransferase [c] (rxn00239_c), EC 2.7.4.8
   ATP + GMP + H+ <=> ADP + GDP  (cytosol)
   Genes: MXAN_4705
   Rhea 20783; KEGG R00332; MetaNetX MNXR100144

33. Xanthosine 5'-phosphate phosphohydrolase (rxn01961_c), EC 3.1.3.5
   H2O + XMP => Phosphate + Xanthosine  (cytosol)
   Genes: (MXAN_4313 and MXAN_5140 and MXAN_2236 and MXAN_6266 and MXAN_5361 and MXAN_4364 and MXAN_5325 and MXAN_2470 and MXAN_2661) or MXAN_4450 or (MXAN_5759 and MXAN_6322)
   Rhea 28531, 28533; KEGG R02719; MetaNetX MNXR138658, MNXR102029

34. Xanthosine:orthophosphate ribosyltransferase (rxn01649_c), EC 2.4.2.-, 2.4.2.1
   Phosphate + Xanthosine <=> Ribose 1-phosphate + XAN  (cytosol)
   Genes: MXAN_2306
   Rhea 27641, 27639; KEGG R02297; MetaNetX MNXR103349

35. inosine:phosphate alpha-D-ribosyltransferase [c] (rxn01358_c), EC 2.4.2.15, 2.4.2.1
   Inosine + Phosphate <=> HYXN + Ribose 1-phosphate  (cytosol)
   Genes: MXAN_2306
   Rhea 27649; KEGG R01863; MetaNetX MNXR103347

36. hypoxanthine:NAD+ oxidoreductase [c] (rxn01297_c), EC 1.17.1.4
   H2O + HYXN + NAD => H+ + NADH + XAN  (cytosol)
   Genes: MXAN_3143
   Rhea 24671, 24673; KEGG R01768; MetaNetX MNXR100747

37. rxn01375 (rxn01375_c), EC 3.6.1.21
   ADPribose + H2O <=> AMP + 2 H+ + Ribose 1-phosphate  (cytosol)
   Genes: xx

38. Inosine 5'-monophosphate phosphohydrolase (rxn00831_c), EC 3.1.3.99, 3.1.3.5
   H2O + IMP => Inosine + Phosphate  (cytosol)
   Genes: (MXAN_4313 and MXAN_5140 and MXAN_2236 and MXAN_6266 and MXAN_5361 and MXAN_4364 and MXAN_5325 and MXAN_2470 and MXAN_2661) or MXAN_4450 or (MXAN_5759 and MXAN_6322)
   Rhea 27719, 27721; KEGG R01126; MetaNetX MNXR102030

39. Adenosine aminohydrolase (rxn01137_c), EC 3.5.4.4
   Adenosine + H2O + H+ <=> Inosine + NH3  (cytosol)
   Genes: MXAN_1519 and MXAN_3029
   Rhea 24411; KEGG R01560; MetaNetX MNXR95432

40. IMP:NAD+ oxidoreductase (rxn00834_c), EC 1.1.1.205
   H2O + IMP + NAD => H+ + NADH + XMP  (cytosol)
   Genes: MXAN_3777
   Rhea 11711; KEGG R01130; MetaNetX MNXR138530, MNXR100830

41. ATP:IDP phosphotransferase [c] (rxn00515_c), EC 2.7.4.6
   ATP + IDP <=> ADP + ITP  (cytosol)
   Genes: MXAN_3543
   Rhea 30350; KEGG R00722; MetaNetX MNXR101941

42. Inosine 5'-triphosphate pyrophosphohydrolase (rxn00514_c), EC 3.6.1.8, 3.6.1.-, 3.6.1.19
   H2O + ITP => 2 H+ + IMP + PPi  (cytosol)
   Genes: MXAN_2005
   Rhea 29402, 29400; KEGG R00720; MetaNetX MNXR102056

43. ADPribose ribophosphohydrolase (rxn00775_c), EC 3.6.1.53, 3.6.1.13, 3.6.1.21, 3.6.1.-
   ADPribose + H2O => AMP + 2 H+ + ribose-5-phosphate  (cytosol)
   Genes: MXAN_2662 and MXAN_2568
   Rhea 10413, 10415; KEGG R01054; MetaNetX MNXR106807

44. 2'-Deoxyadenosine 5'-diphosphate:oxidized-thioredoxin 2'-oxidoreductase [c] (rxn05231_c), EC 1.17.4.1
   ADP + H+ + trdrd => dADP + H2O + trdox  (cytosol)
   Genes: MXAN_5058 or MXAN_5057
   Rhea 28036, 28037; KEGG R02017; MetaNetX MNXR104060

45. ATP:dAMP phosphotransferase [c] (rxn01127_c), EC 2.7.4.11, 2.7.4.3
   ATP + dAMP + H+ <=> ADP + dADP  (cytosol)
   Genes: MXAN_3320
   Rhea 23103; KEGG R01547; MetaNetX MNXR96117

46. dATP:pyruvate 2-O-phosphotransferase [c] (rxn00840_c), EC 2.7.1.40
   dATP + Pyruvate <=> dADP + H+ + Phosphoenolpyruvate  (cytosol)
   Genes: MXAN_3514 and MXAN_6299
   Rhea 30730; KEGG R01138; MetaNetX MNXR97145

47. ATP:dADP phosphotransferase [c] (rxn00839_c), EC 2.7.4.6
   ATP + dADP <=> ADP + dATP  (cytosol)
   Genes: MXAN_3543
   Rhea 27677, 27675; KEGG R01137; MetaNetX MNXR101940

48. dGTP:pyruvate 2-O-phosphotransferase [c] (rxn01354_c), EC 2.7.1.40
   dGTP + Pyruvate <=> dGDP + H+ + Phosphoenolpyruvate  (cytosol)
   Genes: MXAN_3514 and MXAN_6299
   Rhea 30794; KEGG R01858; MetaNetX MNXR95613

49. ATP:(d)GMP phosphotransferase (rxn01509_c), EC 2.7.4.8, 2.7.4.12
   ATP + dGMP + H+ <=> ADP + dGDP  (cytosol)
   Genes: MXAN_4705
   Rhea 12698, 12700; KEGG R02090; MetaNetX MNXR97320

50. ATP:dGDP phosphotransferase [c] (rxn01353_c), EC 2.7.4.6
   ATP + dGDP <=> ADP + dGTP  (cytosol)
   Genes: MXAN_3543
   Rhea 27691, 27693; KEGG R01857; MetaNetX MNXR96118

51. 2'-Deoxyguanosine 5'-triphosphate diphosphohydrolase [c] (rxn01351_c), EC 3.6.1.-, 3.6.1.19
   dGTP + H2O => dGMP + 2 H+ + PPi  (cytosol)
   Genes: MXAN_4741
   Rhea 28365; KEGG R01855; MetaNetX MNXR102049

52. 2'-Deoxyguanosine 5'-monophosphate phosphohydrolase (rxn01445_c), EC 3.1.3.5
   dGMP + H2O => Deoxyguanosine + Phosphate  (cytosol)
   Genes: (MXAN_4313 and MXAN_5140 and MXAN_2236 and MXAN_6266 and MXAN_5361 and MXAN_4364 and MXAN_5325 and MXAN_2470 and MXAN_2661) or MXAN_4450 or (MXAN_5759 and MXAN_6322)
   Rhea 29382; KEGG R01968; MetaNetX MNXR102038

53. ATP:deoxyguanosine 5'-phosphotransferase (rxn01444_c), EC 2.7.1.113
   ATP + Deoxyguanosine => ADP + dGMP + H+  (cytosol)
   Genes: (MXAN_3331 and MXAN_2054 and MXAN_2591) or (MXAN_3331 and MXAN_2054 and MXAN_2591)
   Rhea 19202, 19204; KEGG R01967; MetaNetX MNXR97323

54. ATP:sulfate adenylyltransferase (rxn00379_c), EC 2.7.7.4
   ATP + H+ + Sulfate <=> APS + PPi  (cytosol)
   Genes: MXAN_2336 and MXAN_2337
   Rhea 18136; KEGG R00529; MetaNetX MNXR104240

55. ATP:adenylylsulfate 3'-phosphotransferase (rxn00361_c), EC 2.7.1.25
   APS + ATP => ADP + H+ + 3-phosphoadenylylsulfate  (cytosol)
   Genes: MXAN_2336 or (MXAN_2336 and MXAN_3487 and MXAN_4064)
   KEGG R00509; MetaNetX MNXR95159

56. GTP:pyruvate 2-O-phosphotransferase [c] (rxn00304_c), EC 2.7.1.40
   GTP + Pyruvate => GDP + H+ + Phosphoenolpyruvate  (cytosol)
   Genes: MXAN_3514 and MXAN_6299
   Rhea 30298; KEGG R00430; MetaNetX MNXR100460

57. GTP diphosphate-lyase (cyclizing; 3',5'-cyclic-GMP-forming) [c] (rxn00307_c), EC 4.6.1.1, 4.6.1.2
   GTP => cGMP + H+ + PPi  (cytosol)
   Genes: MXAN_7251 and MXAN_4545
   Rhea 13668; KEGG R00434; MetaNetX MNXR100463

58. ATP:GTP 3'-diphosphotransferase [c] (rxn00303_c), EC 2.7.6.5
   ATP + GTP => AMP + Guanosine 5'-triphosphate,3'-diphosphate + H+  (cytosol)
   Genes: MXAN_3204 or MXAN_3204
   Rhea 22091, 22089; KEGG R00429; MetaNetX MNXR100457

59. ATP diphosphate-lyase (cyclizing; 3',5'-cyclic-AMP-forming) [c] (rxn00065_c), EC 4.6.1.1
   ATP => cAMP + PPi  (cytosol)
   Genes: MXAN_0861 and MXAN_4432 and MXAN_2520 and MXAN_4640 and MXAN_6571 and MXAN_4188 and MXAN_5591 and MXAN_1921 and MXAN_5715 and MXAN_1361 and MXAN_2606 and MXAN_2621 and MXAN_4049 and MXAN_4256 and MXAN_4649 and MXAN_0639 and MXAN_7251 and MXAN_0873 and MXAN_4545 and MXAN_2723
   Rhea 15392, 15390; KEGG R00089; MetaNetX MNXR95444

60. Adenosine 3',5'-phosphate 5'-nucleotidohydrolase (rxn00140_c), EC 3.1.4.17, 3.1.4.53
   cAMP + H2O => AMP + H+  (cytosol)
   Genes: MXAN_0267 and MXAN_5131

61. GTP phosphohydrolase (vesicle-releasing) (rxn00241_c), EC 3.6.5.5, 3.6.5.2, 3.6.1.5, 3.6.5.4, 3.6.5.6, 3.6.5.1, 3.6.1.15, 3.6.5.3
   GTP + H2O => GDP + H+ + Phosphate  (cytosol)
   Genes: MXAN_2273
   Rhea 19670, 19672; KEGG R00335; MetaNetX MNXR102043

62. 2'-Deoxyguanosine 5'-diphosphate:oxidized-thioredoxin 2'-oxidoreductase [c] (rxn05233_c), EC 1.17.4.1
   GDP + trdrd => dGDP + H2O + trdox  (cytosol)
   Genes: (MXAN_6848 and MXAN_6931 and MXAN_2652 and MXAN_6469 and MXAN_3703 and MXAN_5670 and MXAN_2256) or (MXAN_5058 and MXAN_5057)
   Rhea 28033, 28032; KEGG R02019; MetaNetX MNXR104062

63. ATP diphosphohydrolase (diphosphate-forming) [c] (rxn00063_c), EC 3.6.1.8
   ATP + H2O => AMP + H+ + PPi  (cytosol)
   Genes: MXAN_4741
   Rhea 14246, 14248; KEGG R00087; MetaNetX MNXR102054

64. ATP:dIDP phosphotransferase [c] (rxn02517_c), EC 2.7.4.6
   ATP + dIDP <=> ADP + dITP  (cytosol)
   Genes: MXAN_3543
   Rhea 30942; KEGG R03530; MetaNetX MNXR101934

65. 2'-Deoxyinosine-5'-triphosphate pyrophosphohydrolase (rxn02518_c), EC 3.6.1.-, 3.6.1.19
   dITP + H2O => dIMP + 2 H+ + PPi  (cytosol)
   Genes: MXAN_2005
   Rhea 28345, 28343; KEGG R03531; MetaNetX MNXR102050

66. ATP hydrolysis (rxn00062_c), EC 3.6.3.17, 3.6.3.55, 3.6.4.10, 3.6.3.11, 3.6.3.20, 3.6.1.5, 3.6.4.5, 3.6.3.30, 3.6.3.50, 3.6.3.9, 3.6.3.2, 3.6.4.1, 3.6.4.9, 3.6.3.42, 3.6.4.3, 3.6.3.10, 3.6.3.18, 3.6.3.34, 3.6.3.8, 3.6.3.19, 3.6.1.8, 3.6.3.1, 3.6.3.49, 3.6.4.6, 3.6.3.12, 3.6.3.38, 3.6.3.52, 3.6.3.26, 3.6.3.39, 3.6.3.40, 3.6.3.36, 3.6.3.51, 3.6.3.53, 3.6.3.29, 3.6.3.37, 3.6.3.6, 3.6.3.54, 3.6.3.33, 3.6.3.32, 3.6.3.46, 3.6.4.7, 3.6.3.48, 3.6.3.23, 3.6.4.4, 3.6.3.7, 3.6.4.11, 3.6.3.4, 3.6.3.16, 3.6.3.24, 3.6.3.35, 3.6.4.13, 3.6.1.15, 3.6.3.28, 3.6.3.41, 3.6.3.27, 3.6.3.25, 3.6.4.2, 3.6.4.8, 3.6.3.31, 3.6.4.12, 3.6.1.3, 3.6.3.3, 3.6.3.15, 3.6.3.5, 3.6.3.44, 3.6.3.21, 3.6.3.22, 3.6.3.14, 3.6.3.47, 3.6.3.43
   ATP + H2O => ADP + H+ + Phosphate  (cytosol)
   Rhea 15184, 35030; KEGG R00086, R10531; MetaNetX MNXR113862, MNXR104655

67. ATP:deoxyadenosine 5'-phosphotransferase (rxn01508_c), EC 2.7.1.76
   ATP + Deoxyadenosine => ADP + dAMP + H+  (cytosol)
   Genes: MXAN_3331 and MXAN_2054 and MXAN_2591
   Rhea 23455, 23453; KEGG R02089; MetaNetX MNXR97079

68. 2'-Deoxyadenosine 5'-monophosphate phosphohydrolase (rxn01507_c), EC 3.1.3.5
   dAMP + H2O => Deoxyadenosine + Phosphate  (cytosol)
   Genes: (MXAN_4313 and MXAN_5140 and MXAN_2236 and MXAN_6266 and MXAN_5361 and MXAN_4364 and MXAN_5325 and MXAN_2470 and MXAN_2661) or MXAN_4450 or (MXAN_5759 and MXAN_6322)
   Rhea 29374; KEGG R02088; MetaNetX MNXR102036

69. Deoxyadenosine aminohydrolase (rxn01858_c), EC 3.5.4.4
   Deoxyadenosine + H2O + H+ <=> Deoxyinosine + NH3  (cytosol)
   Genes: MXAN_1519 and MXAN_3029
   Rhea 28193; KEGG R02556; MetaNetX MNXR97076

Genes: MXAN_5070, MXAN_2306, MXAN_2079, MXAN_5352, MXAN_3143, MXAN_2336, MXAN_3487, MXAN_4064, MXAN_1364, MXAN_3204, MXAN_2005, MXAN_3320, MXAN_4313, MXAN_5140, MXAN_2236, MXAN_6266, MXAN_5361, MXAN_4364, MXAN_5325, MXAN_2470, MXAN_2661, MXAN_4450, MXAN_5759, MXAN_6322, MXAN_3514, MXAN_6299, MXAN_3775, MXAN_3331, MXAN_2054, MXAN_2591, MXAN_1103, MXAN_3543, MXAN_2106, MXAN_2618, MXAN_4705, MXAN_1075, MXAN_2080, MXAN_2914, MXAN_2535, MXAN_2662, MXAN_2568, MXAN_2916, MXAN_5058, MXAN_5057, MXAN_2337, MXAN_7251, MXAN_4545, MXAN_0861, MXAN_4432, MXAN_2520, MXAN_4640, MXAN_6571, MXAN_4188, MXAN_5591, MXAN_1921, MXAN_5715, MXAN_1361, MXAN_2606, MXAN_2621, MXAN_4049, MXAN_4256, MXAN_4649, MXAN_0639, MXAN_0873, MXAN_2723, MXAN_2701, MXAN_3777, MXAN_2273, MXAN_4741, MXAN_2349, MXAN_6848, MXAN_6931, MXAN_2652, MXAN_6469, MXAN_3703, MXAN_5670, MXAN_2256, MXAN_5421, MXAN_2534, MXAN_2700, MXAN_1519, MXAN_3029, MXAN_0267, MXAN_5131, xx